Pyruvate metabolism in Syntrophothermus lipocalidus (strain DSM 12680 / TGB-C1)
Subsystem of Path2Models BMID000000141397, a genome-scale metabolic model of Syntrophothermus lipocalidus (strain DSM 12680 / TGB-C1). It holds 27 reactions and 53 genes.
The model assigns no subsystems; reactions are grouped by the KEGG pathway of their KEGG reaction, so a group may be only a fragment of its pathway. Arrows are two-way because the pipeline did not curate directions.

- CoA + acetoacetyl-CoA(4-) <=> 2 acetyl-CoA(4-) in the intracellular. Acetyl-CoA:acetyl-CoA C-acetyltransferase (EC 2.3.1.16, 2.3.1.9), encoded by Slip_0284 or Slip_0465 or Slip_0479 or Slip_0499 or Slip_0880 or Slip_1236 or Slip_1985 or Slip_1988 or Slip_2085.
- H2O + acetyl-CoA(4-) + 3-methyl-2-oxobutanoate <=> H(+) + CoA + (2S)-2-isopropylmalate(2-) in the intracellular. acetyl-CoA:3-methyl-2-oxobutanoate C-acetyltransferase (thioester-hydrolysing, carboxymethyl-forming) (EC 2.3.3.13, 4.1.3.12), encoded by Slip_2155 or Slip_2159 or MetaCyc_GHUR_2206_MONOMER.
- H2O + 2-oxoglutarate + acetyl-CoA(4-) <=> H(+) + (2R)-homocitrate + CoA in the intracellular. acetyl-CoA:2-oxoglutarate C-acetyltransferase (thioester-hydrolysing, carboxymethyl forming) (EC 2.3.3.14, 4.1.3.21), encoded by Slip_0508 or MetaCyc_GHUR_521_MONOMER.
- CoA + acetyl phosphate(2-) <=> acetyl-CoA(4-) + phosphate in the intracellular. acetyl-CoA:phosphate acetyltransferase (EC 2.3.1.8), encoded by Slip_0902 or MetaCyc_GHUR_921_MONOMER.
- H(+) + malonyl-CoA(5-) + ADP + phosphate <=> acetyl-CoA(4-) + ATP + bicarbonate in the intracellular. Acetyl-CoA:carbon-dioxide ligase (ADP-forming) (EC 6.4.1.2), encoded by Slip_0423 or Slip_1442 or Slip_1443.
- pyruvate + ATP + bicarbonate <=> H(+) + oxaloacetate + ADP + phosphate in the intracellular. Pyruvate:carbon-dioxide ligase (ADP-forming) (EC 6.4.1.1), encoded by Slip_0422 or MetaCyc_GHUR_435_MONOMER.
- H(+) + oxaloacetate <=> CO(2) + pyruvate in the intracellular. oxaloacetate carboxy-lyase (pyruvate-forming) (EC 1.1.1.38, 1.1.1.40, 4.1.1.-, 4.1.1.3), encoded by Slip_0422.
- H(+) + H(+) + pyruvate + Thiamine diphosphate <=> CO(2) + 2-Hydroxyethyl-ThPP in the intracellular. pyruvate:thiamin diphosphate acetaldehydetransferase (decarboxylating) (EC 1.2.4.1, 2.2.1.6, 4.1.1.1), encoded by Slip_2161 or Slip_2162 or Slip_2184.
- H(+) + [Dihydrolipoyllysine-residue acetyltransferase] S-acetyldihydrolipoyllysine + Thiamine diphosphate <=> 2-Hydroxyethyl-ThPP + Enzyme N6-(lipoyl)lysine in the intracellular. R03270 (EC 1.2.4.1), encoded by Slip_2184.
- H(+) + NADH(2-) + Enzyme N6-(lipoyl)lysine <=> dihydrolipoylprotein + NAD(+) in the intracellular. enzyme N6-(dihydrolipoyl)lysine:NAD+ oxidoreductase (EC 1.8.1.4), encoded by Slip_2184 or Slip_0040 or Slip_0041 or Slip_0042 or Slip_0043 or Slip_1763 or Slip_1770 or Slip_1771 or Slip_1772 or Slip_1773.
- dihydrolipoylprotein + acetyl-CoA(4-) <=> CoA + [Dihydrolipoyllysine-residue acetyltransferase] S-acetyldihydrolipoyllysine in the intracellular. acetyl-CoA:enzyme N6-(dihydrolipoyl)lysine S-acetyltransferase (EC 2.3.1.12), encoded by Slip_2184.
- H(+) + NADH(2-) + pyruvate <=> (S)-lactate + NAD(+) in the intracellular. (S)-Lactate:NAD+ oxidoreductase (EC 1.1.1.27), no gene assigned.
- H(+) + NADH(2-) + pyruvate <=> (R)-lactate + NAD(+) in the intracellular. (R)-Lactate:NAD+ oxidoreductase (EC 1.1.1.28), encoded by MetaCyc_GHUR_10_MONOMER.
- H(+) + NADH(2-) + acetyl-CoA(4-) <=> CoA + acetaldehyde + NAD(+) in the intracellular. acetaldehyde:NAD+ oxidoreductase (CoA-acetylating) (EC 1.2.1.10), no gene assigned.
- H(+) + NADH(2-) + oxaloacetate <=> NAD(+) + (S)-malate in the intracellular. (S)-malate:NAD+ oxidoreductase (EC 1.1.1.299, 1.1.1.37, 1.1.1.38), no gene assigned.
- H2O + fumarate(2-) <=> (S)-malate in the intracellular. (S)-malate hydro-lyase (fumarate-forming) (EC 4.2.1.2), encoded by Slip_2051 or Slip_2052 or MetaCyc_GHUR_2099_MONOMER.
- H(+) + CO(2) + reduced ferredoxin + acetyl-CoA(4-) <=> CoA + oxidized ferredoxin + pyruvate in the intracellular. pyruvate:ferredoxin 2-oxidoreductase (CoA-acetylating) (EC 1.2.7.-, 1.2.7.1), encoded by Slip_2184 or MetaCyc_GHUR_49_MONOMER or MetaCyc_GHUR_1403_MONOMER or MetaCyc_GHUR_1803_MONOMER or MetaCyc_GHUR_1810_MONOMER.
- pyruvate + ATP <=> H(+) + ADP + phosphoenolpyruvate in the intracellular. ATP:pyruvate 2-O-phosphotransferase (EC 2.7.1.40), encoded by Slip_1701 or Slip_0129 or MetaCyc_GHUR_1740_MONOMER.
- pyruvate + ATP + phosphate <=> H(+) + diphosphate(3-) + AMP + phosphoenolpyruvate in the intracellular. ATP:pyruvate,phosphate phosphotransferase (EC 2.7.9.1), encoded by Slip_1625 or MetaCyc_GHUR_1661_MONOMER.
- pyruvate + ribonucleoside triphosphate <=> ribonucleoside diphosphate + phosphoenolpyruvate in the intracellular. NTP:pyruvate O2-phosphotransferase (EC 2.7.1.40), encoded by Slip_1701.
- H2O + pyruvate + ATP <=> 2 H(+) + AMP + phosphoenolpyruvate + phosphate in the intracellular. ATP:pyruvate,water phosphotransferase (EC 2.7.9.2), encoded by Slip_1701 or MetaCyc_GHUR_1661_MONOMER.
- acetyl phosphate(2-) + phosphate <=> diphosphate(3-) + acetate in the intracellular. diphosphate:acetate phosphotransferase (EC 2.7.2.12), encoded by Slip_0903.
- acetyl phosphate(2-) + ADP <=> acetate + ATP in the intracellular. ATP:acetate phosphotransferase (EC 2.7.2.1, 2.7.2.15), encoded by Slip_0903 or MetaCyc_GHUR_922_MONOMER.
- CoA + acetate + ATP <=> acetyl-CoA(4-) + ADP + phosphate in the intracellular. Acetate:CoA ligase (ADP-forming) (EC 6.2.1.13), no gene assigned.
- CoA + pyruvate <=> acetyl-CoA(4-) + formate in the intracellular. Acetyl-CoA:formate C-acetyltransferase (EC 1.97.1.4, 2.3.1.54), encoded by Slip_2184.
- H2O + acetyl-CoA(4-) <=> H(+) + CoA + acetate in the intracellular. Acetyl-CoA hydrolase (EC 3.1.2.1), encoded by MetaCyc_GHUR_474_MONOMER or MetaCyc_GHUR_512_MONOMER or MetaCyc_GHUR_678_MONOMER or MetaCyc_GHUR_901_MONOMER.
- succinate(2-) + Ubiquinone <=> Ubiquinol + fumarate(2-) in the intracellular. Succinate:ubiquinone oxidoreductase (EC 1.3.5.1), encoded by Slip_0223.

Genes: Slip_1701, Slip_0129, MetaCyc_GHUR_1740_MONOMER, Slip_2184, Slip_0040, Slip_0041, Slip_0042, Slip_0043, Slip_1763, Slip_1770, Slip_1771, Slip_1772, Slip_1773, Slip_2051, Slip_2052, MetaCyc_GHUR_2099_MONOMER, Slip_0284, Slip_0465, Slip_0479, Slip_0499, Slip_0880, Slip_1236, Slip_1985, Slip_1988, Slip_2085, Slip_2155, Slip_2159, MetaCyc_GHUR_2206_MONOMER, Slip_0508, MetaCyc_GHUR_521_MONOMER, Slip_0902, MetaCyc_GHUR_921_MONOMER, Slip_0903, MetaCyc_GHUR_922_MONOMER, Slip_1625, MetaCyc_GHUR_1661_MONOMER, Slip_0422, Slip_0423, Slip_1442, Slip_1443, Slip_2161, Slip_2162, MetaCyc_GHUR_49_MONOMER, MetaCyc_GHUR_1403_MONOMER, MetaCyc_GHUR_1803_MONOMER, MetaCyc_GHUR_1810_MONOMER, MetaCyc_GHUR_435_MONOMER, Slip_0223, MetaCyc_GHUR_10_MONOMER, MetaCyc_GHUR_474_MONOMER, MetaCyc_GHUR_512_MONOMER, MetaCyc_GHUR_678_MONOMER, MetaCyc_GHUR_901_MONOMER